Central Metabolism in an organism or community that the file does not name
Subsystem of YT_bin_29_pep (JianfengLiu1/Biohydrogen_GEMs_iMeta), a genome-scale metabolic model of an organism or community that the file does not name. It holds 5 reactions and 5 genes.
The model file names no subsystems; reactions are grouped by the subsystem or pathway that their identifiers have in BiGG, VMH, KEGG or MetaCyc, so a group may be only a fragment of its pathway.

1. Oxidative decarboxylation of acetolacate chemical (ALOX)
   (S)-2-Acetolactate + H+ + 0.5 O2 -> CO2 + Diacetyl + H2O  (cytosol)

2. Glycerol-3-phosphate dehydrogenase (FAD) (G3PD), EC 1.1.5.3, 1.1.99.5
   FAD + Glycerol 3-phosphate <-> Dihydroxyacetone phosphate + FADH2  (cytosol)
   Genes: YT_bin_29_GM001190

3. Isobutyryl-CoA mutase (IBTMr), EC 5.4.99.13
   Butanoyl-CoA <-> Isobutyryl-CoA  (cytosol)
   Genes: YT_bin_29_GM001448 and YT_bin_29_GM001583

4. 3-oxoacid CoA-transferase (Succinyl-CoA: acetoacetate) (OCOAT1), EC 2.8.3.5
   Acetoacetate + Succinyl-CoA <-> Acetoacetyl-CoA + Succinate  (cytosol)
   Genes: YT_bin_29_GM000177

5. Pyruvate,phosphate dikinase. (PPDK), EC 2.7.9.1
   ATP + Phosphate + Pyruvate -> AMP + H+ + Phosphoenolpyruvate + Diphosphate  (cytosol)
   Genes: YT_bin_29_GM000678